C5-Branched dibasic acid metabolism in Homo sapiens
Subsystem of Recon3_3 (opencobra/COBRA.papers), a genome-scale metabolic model of Homo sapiens. It holds 8 reactions and 3 genes.
The model file names no subsystems; reactions are grouped by the subsystem or pathway that their identifiers have in BiGG, VMH, KEGG or MetaCyc, so a group may be only a fragment of its pathway.

1. Itaconate- Coenzyme A Ligase (GDP-Forming), Mitochondrial (ITCOAL1m), EC 6.2.1.4
   CoA + GTP + Itaconic Acid ⇌ Orthophosphate + GDP + Itaconyl Coenzyme A  (mitochondrion)
   Genes: SUCLG1 and SUCLG2
   Evidence: PMID 13783048

2. Mesaconate- Coenzyme A Ligase (GDP-Forming) (MECOAS1m), EC 6.2.1.4
   CoA + GTP + Mesaconate ⇌ Orthophosphate + GDP + Mesaconyl Coenzyme A  (mitochondrion)
   Genes: SUCLG1 and SUCLG2
   Evidence: PMID 13783048

3. Mesaconate- Coenzyme A Ligase (ADP-Forming), Mitochondrial (MECOALm), EC 6.2.1.5
   CoA + ATP + Mesaconate ⇌ ADP + Orthophosphate + Mesaconyl Coenzyme A  (mitochondrion)
   Genes: SUCLG1 and SUCLA2
   Evidence: PMID 13783048

4. Mesaconyl Coenzyme A Pyruvate-Lyase (MESCOALm), EC 4.1.3.25
   H2O + Mesaconyl Coenzyme A → Pyruvate + Acetyl Coenzyme A  (mitochondrion)
   Evidence: PMID 13783048
   Note: also EC 4.1.3.22 NCD

5. Methylglutaconase, Mitochondrial (MGACONm)
   (3S)-Citramalyl Coenzyme A ⇌ H2O + Mesaconyl Coenzyme A  (mitochondrion)
   Evidence: PMID 13783048

6. L-Citramalyl Coenzyme A Hydro-Lyase, Mitochondrial (CITMCOAHm), EC 4.2.1.56
   H2O + Itaconyl Coenzyme A ⇌ (3S)-Citramalyl Coenzyme A  (mitochondrion)
   Evidence: PMID 13502348, 13783048

7. L-Citramalyl Coenzyme A Pyruvate-Lyase (CITMCOALm), EC 4.1.3.25
   (3S)-Citramalyl Coenzyme A → Pyruvate + Acetyl Coenzyme A  (mitochondrion)
   Evidence: PMID 13783048
   Note: also EC 4.1.3.22 NCD

8. Itaconate- Coenzyme A Ligase (ADP-Forming), Mitochondrial (ITCOALm), EC 6.2.1.5
   CoA + ATP + Itaconic Acid ⇌ ADP + Orthophosphate + Itaconyl Coenzyme A  (mitochondrion)
   Genes: SUCLG1 and SUCLA2
   Evidence: PMID 13783048

Genes: SUCLG1, SUCLG2, SUCLA2